1327635.0 (lanl/friendlyNets): D-Glutamine and D-glutamate metabolism
Organism: Sphingomonas psychrotolerans
3 reactions and 4 genes.
The model file names no subsystems; reactions are grouped by the subsystem or pathway that their identifiers have in BiGG, VMH, KEGG or MetaCyc, so a group may be only a fragment of its pathway.

1. UDP-N-acetylmuramate:L-alanine ligase (ADP-forming), EC 6.3.2.8
   UDP-MurNAc + ATP + L-Alanine -> UDP-N-acetylmuramoyl-L-alanine + ADP + Phosphate + H+  (cytosol)
   Genes: WP_100281725.1 or WP_100282398.1

2. UDP-N-acetylmuramoyl-L-alanine:D-glutamate ligase(ADP-forming), EC 6.3.2.9
   D-Glutamate + ATP + UDP-N-acetylmuramoyl-L-alanine -> ADP + Phosphate + H+ + UDP-N-acetylmuramoyl-L-alanyl-D-glutamate  (cytosol)
   Genes: WP_100281728.1

3. glutamate racemase, EC 5.1.1.3
   L-Glutamate <-> D-Glutamate  (cytosol)
   Genes: WP_100283012.1

Genes: WP_100281725.1, WP_100282398.1, WP_100281728.1, WP_100283012.1